A KEGG organism pathway
Organism: Chlamydia trachomatis G/11222 (Prokaryotes > Bacteria > Chlamydiota > Chlamydia)
Projected from a reference pathway through KEGG orthologs, so not all of it need apply to this organism.

Reaction sequence 1
(1) Pyruvate + Thiamin diphosphate => 2-(alpha-Hydroxyethyl)thiamine diphosphate. Pyruvate + Thiamin diphosphate <=> 2-(alpha-Hydroxyethyl)thiamine diphosphate + CO2 (R00014, EC 1.2.4.1). Catalysed by pyruvate dehydrogenase E1 component subunit alpha: G11222_01255; pyruvate dehydrogenase E1 component subunit beta: G11222_01260.
(2) 2-(alpha-Hydroxyethyl)thiamine diphosphate + Enzyme N6-(lipoyl)lysine <=> [Dihydrolipoyllysine-residue acetyltransferase] S-acetyldihydrolipoyllysine + Thiamin diphosphate (R03270, EC 1.2.4.1). Catalysed by pyruvate dehydrogenase E1 component subunit alpha: G11222_01255; pyruvate dehydrogenase E1 component subunit beta: G11222_01260.
(3) [Dihydrolipoyllysine-residue acetyltransferase] S-acetyldihydrolipoyllysine => Acetyl-CoA + Enzyme N6-(dihydrolipoyl)lysine. Acetyl-CoA + Enzyme N6-(dihydrolipoyl)lysine <=> CoA + [Dihydrolipoyllysine-residue acetyltransferase] S-acetyldihydrolipoyllysine (R02569, EC 2.3.1.12). Catalysed by pyruvate dehydrogenase E2 component (dihydrolipoyllysine-residue acetyltransferase): G11222_01265.
- Alternative to steps 1-3: Pyruvate => Acetyl-CoA. Pyruvate + CoA + NAD+ <=> Acetyl-CoA + CO2 + NADH + H+ (R00209, EC 1.2.1.104). Catalysed by pyruvate dehydrogenase E1 component subunit alpha: G11222_01255; pyruvate dehydrogenase E1 component subunit beta: G11222_01260; dihydrolipoyl dehydrogenase: G11222_02935; pyruvate dehydrogenase E2 component (dihydrolipoyllysine-residue acetyltransferase): G11222_01265.
(4) Enzyme N6-(dihydrolipoyl)lysine <=> Enzyme N6-(lipoyl)lysine. Enzyme N6-(dihydrolipoyl)lysine + NAD+ <=> Enzyme N6-(lipoyl)lysine + NADH + H+ (R07618, EC 1.8.1.4). Catalysed by dihydrolipoyl dehydrogenase: G11222_02935.

Reaction sequence 2 (genes listed for only part of it)
(1) Octanoyl-[acp] => [Lipoyl-carrier protein E2]-N6-octanoyl-L-lysine. Reaction R12427. No gene is listed for this step.
(2) [Lipoyl-carrier protein E2]-N6-octanoyl-L-lysine => Enzyme N6-(dihydrolipoyl)lysine. [Lipoyl-carrier protein E2]-N6-octanoyl-L-lysine + [Fe-S] cluster scaffold protein carrying a [4Fe-4S]2+ cluster + 2 S-Adenosyl-L-methionine + 2 Reduced [2Fe-2S] ferredoxin + 8 H+ <=> Enzyme N6-(dihydrolipoyl)lysine + [Fe-S] cluster scaffold protein + 2 Hydrogen sulfide + 4 Fe2+ + 2 L-Methionine + 2 5'-Deoxyadenosine + 2 Oxidized [2Fe-2S] ferredoxin (R12423, EC 2.8.1.8). Catalysed by lipoyl synthase: G11222_02940.
(3) From the substrate of step 1: Octanoyl-[acp] => [Glycine cleavage system H]-N6-octanoyl-L-lysine. Reaction R12428. No gene is listed for this step.
(4) [Glycine cleavage system H]-N6-octanoyl-L-lysine => Dihydrolipoylprotein. [Glycine cleavage system H]-N6-octanoyl-L-lysine + [Fe-S] cluster scaffold protein carrying a [4Fe-4S]2+ cluster + 2 S-Adenosyl-L-methionine + 2 Reduced [2Fe-2S] ferredoxin + 8 H+ <=> Dihydrolipoylprotein + [Fe-S] cluster scaffold protein + 2 Hydrogen sulfide + 4 Fe2+ + 2 L-Methionine + 2 5'-Deoxyadenosine + 2 Oxidized [2Fe-2S] ferredoxin (R12424, EC 2.8.1.8). Catalysed by lipoyl synthase: G11222_02940.

Further reactions
- Dihydrolipoylprotein <=> Lipoylprotein. Dihydrolipoylprotein + NAD+ <=> Lipoylprotein + NADH + H+ (R03815, EC 1.8.1.4). Catalysed by dihydrolipoyl dehydrogenase: G11222_02935.
- 2-Oxoglutarate + Thiamin diphosphate => 3-Carboxy-1-hydroxypropyl-ThPP. 2-Oxoglutarate + Thiamin diphosphate <=> 3-Carboxy-1-hydroxypropyl-ThPP + CO2 (R00621, EC 1.2.4.2). Catalysed by 2-oxoglutarate dehydrogenase E1 component: sucA (G11222_00285).
- 3-Carboxy-1-hydroxypropyl-ThPP + Enzyme N6-(lipoyl)lysine <=> [Dihydrolipoyllysine-residue succinyltransferase] S-succinyldihydrolipoyllysine + Thiamin diphosphate (R03316, EC 1.2.4.2). Catalysed by 2-oxoglutarate dehydrogenase E1 component: sucA.
- Links Thiamin diphosphate + 3-Methyl-2-oxobutanoic acid and 2-Methyl-1-hydroxypropyl-ThPP. 3-Methyl-2-oxobutanoic acid + Thiamin diphosphate <=> 2-Methyl-1-hydroxypropyl-ThPP + CO2 (R07599, EC 1.2.4.4). Catalysed by 2-oxoisovalerate dehydrogenase E1 component: G11222_01755.
- Links 2-Methyl-1-hydroxypropyl-ThPP + Enzyme N6-(lipoyl)lysine and Thiamin diphosphate + [Dihydrolipoyllysine-residue (2-methylpropanoyl)transferase] S-(2-methylpropanoyl)dihydrolipoyllysine. 2-Methyl-1-hydroxypropyl-ThPP + Enzyme N6-(lipoyl)lysine <=> [Dihydrolipoyllysine-residue (2-methylpropanoyl)transferase] S-(2-methylpropanoyl)dihydrolipoyllysine + Thiamin diphosphate (R07600, EC 1.2.4.4). Catalysed by 2-oxoisovalerate dehydrogenase E1 component: G11222_01755.
- Links Thiamin diphosphate + 4-Methyl-2-oxopentanoate and 3-Methyl-1-hydroxybutyl-ThPP. 4-Methyl-2-oxopentanoate + Thiamin diphosphate <=> 3-Methyl-1-hydroxybutyl-ThPP + CO2 (R07601, EC 1.2.4.4). Catalysed by 2-oxoisovalerate dehydrogenase E1 component: G11222_01755.
- Links 3-Methyl-1-hydroxybutyl-ThPP + Enzyme N6-(lipoyl)lysine and Thiamin diphosphate + [Dihydrolipoyllysine-residue (2-methylpropanoyl)transferase] S-(3-methylbutanoyl)dihydrolipoyllysine. 3-Methyl-1-hydroxybutyl-ThPP + Enzyme N6-(lipoyl)lysine <=> [Dihydrolipoyllysine-residue (2-methylpropanoyl)transferase] S-(3-methylbutanoyl)dihydrolipoyllysine + Thiamin diphosphate (R07602, EC 1.2.4.4). Catalysed by 2-oxoisovalerate dehydrogenase E1 component: G11222_01755.
- Links Thiamin diphosphate + (S)-3-Methyl-2-oxopentanoic acid and 2-Methyl-1-hydroxybutyl-ThPP. (S)-3-Methyl-2-oxopentanoic acid + Thiamin diphosphate <=> 2-Methyl-1-hydroxybutyl-ThPP + CO2 (R07603, EC 1.2.4.4). Catalysed by 2-oxoisovalerate dehydrogenase E1 component: G11222_01755.
- Links 2-Methyl-1-hydroxybutyl-ThPP + Enzyme N6-(lipoyl)lysine and Thiamin diphosphate + [Dihydrolipoyllysine-residue (2-methylpropanoyl)transferase] S-(2-methylbutanoyl)dihydrolipoyllysine. 2-Methyl-1-hydroxybutyl-ThPP + Enzyme N6-(lipoyl)lysine <=> [Dihydrolipoyllysine-residue (2-methylpropanoyl)transferase] S-(2-methylbutanoyl)dihydrolipoyllysine + Thiamin diphosphate (R07604, EC 1.2.4.4). Catalysed by 2-oxoisovalerate dehydrogenase E1 component: G11222_01755.
- [Dihydrolipoyllysine-residue succinyltransferase] S-glutaryldihydrolipoyllysine => Enzyme N6-(dihydrolipoyl)lysine + Glutaryl-CoA. Glutaryl-CoA + Enzyme N6-(dihydrolipoyl)lysine <=> CoA + [Dihydrolipoyllysine-residue succinyltransferase] S-glutaryldihydrolipoyllysine (R02571, EC 2.3.1.61). Catalysed by 2-oxoglutarate dehydrogenase E2 component (dihydrolipoamide succinyltransferase): G11222_00290, G11222_02065.
- [Dihydrolipoyllysine-residue succinyltransferase] S-succinyldihydrolipoyllysine => Succinyl-CoA + Enzyme N6-(dihydrolipoyl)lysine. Succinyl-CoA + Enzyme N6-(dihydrolipoyl)lysine <=> CoA + [Dihydrolipoyllysine-residue succinyltransferase] S-succinyldihydrolipoyllysine (R02570, EC 2.3.1.61). Catalysed by 2-oxoglutarate dehydrogenase E2 component (dihydrolipoamide succinyltransferase): G11222_00290, G11222_02065.
- (R)-Lipoate => Lipoyl-AMP. ATP + (R)-Lipoate <=> Diphosphate + Lipoyl-AMP (R07770, EC 6.3.1.20). Catalysed by lipoate---protein ligase: G11222_01460, G11222_02635.
- Octanoic acid => [Lipoyl-carrier protein E2]-N6-octanoyl-L-lysine. ATP + Octanoic acid + Lipoyl-carrier protein E2 <=> [Lipoyl-carrier protein E2]-N6-octanoyl-L-lysine + AMP + Diphosphate (R12429, EC 6.3.1.20). Catalysed by lipoate---protein ligase: G11222_01460, G11222_02635.
- (R)-Lipoate => Lipoylprotein. ATP + (R)-Lipoate + Glycine cleavage system H <=> Lipoylprotein + AMP + Diphosphate (R12433, EC 6.3.1.20). Catalysed by lipoate---protein ligase: G11222_01460, G11222_02635.
- Dihydrolipoate => Dihydrolipoyl-AMP. ATP + Dihydrolipoate <=> Dihydrolipoyl-AMP + Diphosphate (R12434). Catalysed by lipoate---protein ligase: G11222_01460, G11222_02635.
- (R)-Lipoate => Enzyme N6-(lipoyl)lysine. ATP + (R)-Lipoate + Lipoyl-carrier protein E2 <=> Enzyme N6-(lipoyl)lysine + AMP + Diphosphate (R12449, EC 6.3.1.20). Catalysed by lipoate---protein ligase: G11222_01460, G11222_02635.

Other genes on the map
- G11222_01445: glycine cleavage system protein H [K02437]

Compounds on the reference map, across all species
CO2; Ammonia; Pyruvate; Acetyl-CoA; 2-Oxoglutarate; Glycine; Thiamin diphosphate; Succinyl-CoA; Tetrahydrofolate; 3-Methyl-2-oxobutanoic acid; 5,10-Methylenetetrahydrofolate; 4-Methyl-2-oxopentanoate; 2-Oxoadipate; Glutaryl-CoA; 2-Methylpropanoyl-CoA; (S)-3-Methyl-2-oxopentanoic acid; [Protein]-S8-aminomethyldihydrolipoyllysine; Octanoyl-CoA; Lipoylprotein; Dihydrolipoate; 3-Methylbutanoyl-CoA; Dihydrolipoylprotein; 2-(alpha-Hydroxyethyl)thiamine diphosphate; 3-Carboxy-1-hydroxypropyl-ThPP; Octanoyl-[acp]; [Dihydrolipoyllysine-residue succinyltransferase] S-glutaryldihydrolipoyllysine; Octanoic acid; Enzyme N6-(lipoyl)lysine; Enzyme N6-(dihydrolipoyl)lysine; 3-Methyl-1-hydroxybutyl-ThPP; [Dihydrolipoyllysine-residue (2-methylpropanoyl)transferase] S-(3-methylbutanoyl)dihydrolipoyllysine; 2-Methyl-1-hydroxypropyl-ThPP; [Dihydrolipoyllysine-residue (2-methylpropanoyl)transferase] S-(2-methylpropanoyl)dihydrolipoyllysine; 2-Methyl-1-hydroxybutyl-ThPP; [Dihydrolipoyllysine-residue (2-methylpropanoyl)transferase] S-(2-methylbutanoyl)dihydrolipoyllysine; (S)-2-Methylbutanoyl-CoA; Lipoyl-AMP; (R)-Lipoate; [Dihydrolipoyllysine-residue succinyltransferase] S-succinyldihydrolipoyllysine; [Dihydrolipoyllysine-residue acetyltransferase] S-acetyldihydrolipoyllysine; [Glycine cleavage system H]-N6-octanoyl-L-lysine; [Lipoyl-carrier protein E2]-N6-octanoyl-L-lysine; Dihydrolipoyl-AMP; 4-Carboxy-1-hydroxybutyryl-ThPP

This pathway is Lipoic acid metabolism - Chlamydia trachomatis G/11222.
KEGG pathway ctq00785
Class: Metabolism > Metabolism of cofactors and vitamins

Modules complete in this genome
- Pyruvate oxidation, pyruvate => acetyl-CoA (M00307)

Related pathways
- Citrate cycle (TCA cycle); Fatty acid biosynthesis; Glycine, serine and threonine metabolism; Valine, leucine and isoleucine degradation; Lysine degradation; Pyruvate metabolism
